One subsystem of AGORA 1.03 Clostridium clostridioforme CM201, a genome-scale metabolic model of Clostridium clostridioforme CM201: 22 reactions and 19 genes.

1. 4-amino-4-deoxychorismate synthase, EC 2.6.1.85
   chorismate + L-glutamine => 4-amino-4-deoxychorismate + L-glutamate(1-)  (cytosol)
   Genes: g.32465.CDS.1426

2. dihydrofolate synthase, EC 6.3.2.12, 6.3.2.17
   ATP + Dihydropteroate + L-glutamate(1-) => ADP + 7,8-Dihydrofolate + proton + hydrogenphosphate  (cytosol)
   Genes: 999410.3.peg.3192

3. dihydrofolate reductase
   7,8-Dihydrofolate + Nicotinamide adenine dinucleotide phosphate <=> Folate + Nicotinamide adenine dinucleotide phosphate - reduced  (cytosol)
   Genes: g.32465.CDS.59 or g.32465.CDS.579

4. Dihydrofolate Reductase, EC 1.5.1.3
   7,8-Dihydrofolate + proton + Nicotinamide adenine dinucleotide phosphate - reduced <=> Nicotinamide adenine dinucleotide phosphate + 5,6,7,8-Tetrahydrofolate  (cytosol)
   Genes: 999410.3.peg.106 or 999410.3.peg.107

5. Folylpolyglutamate Synthetase
   ATP + 4 L-glutamate(1-) + 5,6,7,8-Tetrahydrofolate => pentaglutamyl folate (THF) + ADP + 3 Water + proton + hydrogenphosphate  (cytosol)
   Genes: 999410.3.peg.3192

6. TetrahydrofolateL-glutamate gamma-ligase (ADP-forming), EC 6.3.2.17
   ATP + L-glutamate(1-) + 5,6,7,8-Tetrahydrofolate => ADP + proton + hydrogenphosphate + Tetrahydrofolyl-[Glu](2)  (cytosol)
   Genes: g.32465.CDS.3662 and g.32465.CDS.3662

7. Formate-Tetrahydrofolate Ligase
   ATP + Formate + 5,6,7,8-Tetrahydrofolate => 10-Formyltetrahydrofolate + ADP + hydrogenphosphate  (cytosol)
   Genes: g.32465.CDS.3705

8. Folylpolyglutamate Synthetase (10Fthf)
   10-Formyltetrahydrofolate + ATP + 4 L-glutamate(1-) => 10-formyltetrahydrofolate-[Glu](5) + ADP + 3 Water + proton + hydrogenphosphate  (cytosol)
   Genes: g.32465.CDS.3662 and g.32465.CDS.3662

9. Methenyltetrahydrofolate Cyclohydrolase, EC 1.5.1.15, 3.5.4.9
   Water + 5,10-Methenyltetrahydrofolate <=> 10-Formyltetrahydrofolate + proton  (cytosol)
   Genes: g.32465.CDS.3705 or (g.32465.CDS.4000 and g.32465.CDS.4000)

10. Glutamate formiminotransferase (EC 2.1.2.5) @ Glutamate formyltransferase
   5-Formiminotetrahydrofolate + L-glutamate(1-) <=> N-Formimidoyl-L-glutamate + proton + 5,6,7,8-Tetrahydrofolate  (cytosol)
   Genes: g.32465.CDS.3224

11. Glycine Cleavage System, EC 1.4.4.2, 1.8.1.4, 2.1.2.10
   Glycine + Nicotinamide adenine dinucleotide + 5,6,7,8-Tetrahydrofolate => carbon dioxide + 5,10-Methylenetetrahydrofolate + Nicotinamide adenine dinucleotide - reduced + Ammonium  (cytosol)
   Genes: g.32465.CDS.4727

12. methylenetetrahydrofolate reductase NADPH2
   5-Methyltetrahydrofolate + Nicotinamide adenine dinucleotide phosphate <=> 2 proton + 5,10-Methylenetetrahydrofolate + Nicotinamide adenine dinucleotide phosphate - reduced  (cytosol)
   Genes: g.32465.CDS.2762 or g.32465.CDS.5044

13. Methylenetetrahydrofolate Dehydrogenase (NADP), EC 1.5.1.5
   5,10-Methylenetetrahydrofolate + Nicotinamide adenine dinucleotide phosphate <=> 5,10-Methenyltetrahydrofolate + Nicotinamide adenine dinucleotide phosphate - reduced  (cytosol)
   Genes: g.32465.CDS.4000 and g.32465.CDS.4000

14. aminomethyltransferase
   5-formyltetrahydrofolate(2-) + proton <=> Water + 5,10-Methenyltetrahydrofolate  (cytosol)
   Genes: g.32465.CDS.4727

15. Formiminotetrahydrofolate Cyclodeaminase (Ec 4.3.1.4)
   5-Formiminotetrahydrofolate + 2 proton <=> 5,10-Methenyltetrahydrofolate + Ammonium  (cytosol)
   Genes: g.32465.CDS.4703

16. 5-Methyltetrahydrofolate:NAD+ Oxidoreductase / Ec:1.5.1.20
   5-Methyltetrahydrofolate + Nicotinamide adenine dinucleotide <=> 2 proton + 5,10-Methylenetetrahydrofolate + Nicotinamide adenine dinucleotide - reduced  (cytosol)
   Genes: g.32465.CDS.2762 or g.32465.CDS.5044

17. Meso-diaminopimelate D-dehydrogenase
   meso-2,6-Diaminoheptanedioate + Water + Nicotinamide adenine dinucleotide phosphate <=> proton + L-2-Amino-6-oxopimelate + Nicotinamide adenine dinucleotide phosphate - reduced + Ammonium  (cytosol)
   Genes: g.32465.CDS.2429

18. 5-Formethyltetrahydrofolate Cyclo-Ligase, EC 6.3.3.2
   5-formyltetrahydrofolate(2-) + ATP => ADP + 5,10-Methenyltetrahydrofolate + hydrogenphosphate  (cytosol)
   Genes: g.32465.CDS.2683

19. GTP 7, 8-8, 9-Dihydrolase, EC 3.5.4.16
   GTP + Water => Formamidopyrimidine nucleoside triphosphate  (cytosol)
   Genes: g.32465.CDS.134 or g.32465.CDS.2819 or g.32465.CDS.451

20. Formamidopyrimidine Nucleoside Triphosphate 7, 8-8, 9-Dihydrolase, EC 3.5.4.16
   Formamidopyrimidine nucleoside triphosphate + Water => 2,5-Diaminopyrimidine nucleoside triphosphate + Formate + proton  (cytosol)
   Genes: g.32465.CDS.134 or g.32465.CDS.2819 or g.32465.CDS.451

21. GTP 7, 8-8, 9-Dihydrolase, EC 3.5.4.16
   2,5-Diaminopyrimidine nucleoside triphosphate => 2,5-Diamino-6-(5-triphosphoryl-3,4-trihydroxy-2-oxopentyl)- amino-4-oxopyrimidine  (cytosol)
   Genes: g.32465.CDS.134 or g.32465.CDS.451 or g.32465.CDS.2819

22. 2-Amino-4-Hydroxy-6- (Erythro-1, 2, 3-Trihydroxypropyl) Dihydropteridine Triphosphate 7, 8-8, 9-Dihydrolase, EC 3.5.4.16
   7,8-dihydroneopterin 3-triphosphate(4-) + Water => 2,5-Diamino-6-(5-triphosphoryl-3,4-trihydroxy-2-oxopentyl)- amino-4-oxopyrimidine  (cytosol)
   Genes: g.32465.CDS.451 or g.32465.CDS.2819 or g.32465.CDS.134

Genes: g.32465.CDS.1426, g.32465.CDS.2429, g.32465.CDS.59, g.32465.CDS.579, 999410.3.peg.106, 999410.3.peg.107, 999410.3.peg.3192, g.32465.CDS.4727, g.32465.CDS.4703, g.32465.CDS.3662, g.32465.CDS.2683, g.32465.CDS.3705, g.32465.CDS.3224, g.32465.CDS.2762, g.32465.CDS.5044, g.32465.CDS.4000, g.32465.CDS.134, g.32465.CDS.2819, g.32465.CDS.451

Subsystem: Folate metabolism